# Carbon metabolism - Borrelia finlandensis
KEGG pathway bff01200
Organism: Borrelia finlandensis (Prokaryotes > Bacteria > Spirochaetota > Borreliella)
The steps and any description are KEGG's general ones. This genome's genes are matched to them by orthology.
Class: Pathway map

## Glycolysis, core module involving three-carbon compounds (module M00002, complete in this genome)
1. Glycerone phosphate <=> D-Glyceraldehyde 3-phosphate. D-Glyceraldehyde 3-phosphate <=> Glycerone phosphate (R01015, EC 5.3.1.1). Catalysed by triosephosphate isomerase (TIM): tpiA (QIA19_00805).
2. D-Glyceraldehyde 3-phosphate <=> 3-Phospho-D-glyceroyl phosphate. D-Glyceraldehyde 3-phosphate + Orthophosphate + NAD+ <=> 3-Phospho-D-glyceroyl phosphate + NADH + H+ (R01061, EC 1.2.1.12). Catalysed by glyceraldehyde 3-phosphate dehydrogenase (phosphorylating): gap (QIA19_00815).
3. 3-Phospho-D-glyceroyl phosphate <=> 3-Phospho-D-glycerate. ATP + 3-Phospho-D-glycerate <=> ADP + 3-Phospho-D-glyceroyl phosphate (R01512, EC 2.7.2.3). Catalysed by phosphoglycerate kinase: QIA19_00810.
4. 3-Phospho-D-glycerate <=> 2-Phospho-D-glycerate. 2-Phospho-D-glycerate <=> 3-Phospho-D-glycerate (R01518, EC 5.4.2.11). Catalysed by 2,3-bisphosphoglycerate-dependent phosphoglycerate mutase: gpmA (QIA19_03850).
5. 2-Phospho-D-glycerate <=> Phosphoenolpyruvate. 2-Phospho-D-glycerate <=> Phosphoenolpyruvate + H2O (R00658, EC 4.2.1.11). Catalysed by enolase 1/2/3: eno (QIA19_02190).
6. Phosphoenolpyruvate => Pyruvate. ATP + Pyruvate <=> ADP + Phosphoenolpyruvate (R00200, EC 2.7.1.40). Catalysed by pyruvate kinase: pyk (QIA19_02245).

## Pentose phosphate pathway, oxidative phase, glucose-6P => ribulose-5P (module M00006, complete in this genome)
1. beta-D-Glucose 6-phosphate => D-Glucono-1,5-lactone 6-phosphate. beta-D-Glucose 6-phosphate + NADP+ <=> D-Glucono-1,5-lactone 6-phosphate + NADPH + H+ (R02736, EC 1.1.1.363, 1.1.1.49). Catalysed by glucose-6-phosphate 1-dehydrogenase: zwf (QIA19_03740). Alternatively: beta-D-Glucose 6-phosphate + NAD+ <=> D-Glucono-1,5-lactone 6-phosphate + NADH + H+ (R10907, EC 1.1.1.363). Catalysed by glucose-6-phosphate 1-dehydrogenase: zwf.
2. D-Glucono-1,5-lactone 6-phosphate => 6-Phospho-D-gluconate. D-Glucono-1,5-lactone 6-phosphate + H2O <=> 6-Phospho-D-gluconate (R02035, EC 3.1.1.31). Catalysed by 6-phosphogluconolactonase: QIA19_01635.
3. 6-Phospho-D-gluconate => D-Ribulose 5-phosphate. 6-Phospho-D-gluconate + NADP+ <=> D-Ribulose 5-phosphate + CO2 + NADPH + H+ (R01528, EC 1.1.1.44). Catalysed by 6-phosphogluconate dehydrogenase: gnd (QIA19_03325). Alternatively: 6-Phospho-D-gluconate + NAD+ <=> D-Ribulose 5-phosphate + CO2 + NADH + H+ (R10221, EC 1.1.1.343). Catalysed by 6-phosphogluconate dehydrogenase: gnd.

## Phosphate acetyltransferase-acetate kinase pathway, acetyl-CoA => acetate (module M00579, complete in this genome)
1. Acetyl-CoA <=> Acetyl phosphate. Acetyl-CoA + Orthophosphate <=> CoA + Acetyl phosphate (R00230, EC 2.3.1.8). Catalysed by phosphate acetyltransferase: pta (QIA19_03470).
2. Acetyl phosphate <=> Acetate. ATP + Acetate <=> ADP + Acetyl phosphate (R00315, EC 2.7.2.1). Catalysed by acetate kinase: QIA19_03660.

## Glycolysis (Embden-Meyerhof pathway), glucose => pyruvate (module M00001, partly present)
1. alpha-D-Glucose => alpha-D-Glucose 6-phosphate. Reaction R01786 or R02189 or R09085. No gene is listed for this step.
2. alpha-D-Glucose 6-phosphate <=> D-Fructose 6-phosphate (R13199, EC 5.3.1.9). Catalysed by glucose-6-phosphate isomerase: QIA19_04215.
3. D-Fructose 6-phosphate => D-Fructose 1,6-bisphosphate. ATP + D-Fructose 6-phosphate <=> ADP + D-Fructose 1,6-bisphosphate (R00756, EC 2.7.1.11). Catalysed by 6-phosphofructokinase 1: QIA19_04200.
4. D-Fructose 1,6-bisphosphate <=> Glycerone phosphate + D-Glyceraldehyde 3-phosphate (R01068, EC 4.1.2.13). Catalysed by fructose-bisphosphate aldolase, class II: fbaA (QIA19_02770).
5. Glycerone phosphate <=> D-Glyceraldehyde 3-phosphate. Reaction R01015 (tpiA), as in step 1 of module M00002.
6. D-Glyceraldehyde 3-phosphate <=> 3-Phospho-D-glyceroyl phosphate. Reaction R01061 (gap), as in step 2 of module M00002.
7. 3-Phospho-D-glyceroyl phosphate <=> 3-Phospho-D-glycerate. Reaction R01512 (QIA19_00810), as in step 3 of module M00002.
8. 3-Phospho-D-glycerate <=> 2-Phospho-D-glycerate. Reaction R01518 (gpmA), as in step 4 of module M00002.
9. 2-Phospho-D-glycerate <=> Phosphoenolpyruvate. Reaction R00658 (eno), as in step 5 of module M00002.
10. Phosphoenolpyruvate => Pyruvate. Reaction R00200 (pyk), as in step 6 of module M00002.

## Further reactions
  Acetoacetyl-CoA <=> Acetyl-CoA. 2 Acetyl-CoA <=> CoA + Acetoacetyl-CoA (R00238, EC 2.3.1.9). Catalysed by acetyl-CoA C-acetyltransferase: QIA19_01070.
  D-Erythrose 4-phosphate + Glycerone phosphate => Sedoheptulose 1,7-bisphosphate. Sedoheptulose 1,7-bisphosphate <=> Glycerone phosphate + D-Erythrose 4-phosphate (R01829, EC 4.1.2.13). Catalysed by fructose-bisphosphate aldolase, class II: fbaA.
  D-Ribose 5-phosphate <=> D-Ribulose 5-phosphate (R01056, EC 5.3.1.6). Catalysed by ribose 5-phosphate isomerase A: rpiA (QIA19_03845).
  Glycine => L-Serine. 5,10-Methylenetetrahydrofolate + Glycine + H2O <=> Tetrahydrofolate + L-Serine (R00945, EC 2.1.2.1). Catalysed by glycine hydroxymethyltransferase: glyA (QIA19_03530).
  10-Formyltetrahydrofolate => 5,10-Methenyltetrahydrofolate. 5,10-Methenyltetrahydrofolate + H2O <=> 10-Formyltetrahydrofolate + H+ (R01655, EC 3.5.4.9). Catalysed by methylenetetrahydrofolate dehydrogenase (NADP+) / methenyltetrahydrofolate cyclohydrolase: QIA19_00665.
  5,10-Methenyltetrahydrofolate => 5,10-Methylenetetrahydrofolate. 5,10-Methylenetetrahydrofolate + NADP+ <=> 5,10-Methenyltetrahydrofolate + NADPH (R01220, EC 1.5.1.5). Catalysed by methylenetetrahydrofolate dehydrogenase (NADP+) / methenyltetrahydrofolate cyclohydrolase: QIA19_00665.
  D-Ribose 5-phosphate <=> 5-Phospho-alpha-D-ribose 1-diphosphate. ATP + D-Ribose 5-phosphate <=> AMP + 5-Phospho-alpha-D-ribose 1-diphosphate (R01049, EC 2.7.6.1). Catalysed by ribose-phosphate pyrophosphokinase: QIA19_03240.
  alpha-D-Glucose 6-phosphate <=> beta-D-Fructose 6-phosphate (R02740, EC 5.3.1.9). Catalysed by glucose-6-phosphate isomerase: QIA19_04215.

## Modules complete in this genome
  Glycolysis, core module involving three-carbon compounds (M00002)
  PRPP biosynthesis, ribose-5P => PRPP (M00005)
  Pentose phosphate pathway, oxidative phase, glucose-6P => ribulose-5P (M00006)
  Phosphate acetyltransferase-acetate kinase pathway, acetyl-CoA => acetate (M00579)
